# Taurine and hypotaurine metabolism - Anoxybacillus sp. B7M1
KEGG pathway anl00430
Organism: Anoxybacillus sp. B7M1 (Prokaryotes > Bacteria > Bacilli > Anoxybacillus)
Genes are placed on KEGG's reference pathway by orthology. The organism may not use every step.
Class: Metabolism > Metabolism of other amino acids

[Phosphate acetyltransferase-acetate kinase pathway, acetyl-CoA => acetate (module M00579, complete in this genome)]
1. Acetyl-CoA <=> Acetyl phosphate. Acetyl-CoA + Orthophosphate <=> CoA + Acetyl phosphate (R00230, EC 2.3.1.8). Catalysed by phosphate acetyltransferase: pta (GFC29_2670).
2. Acetyl phosphate <=> Acetate. ATP + Acetate <=> ADP + Acetyl phosphate (R00315, EC 2.7.2.1). Catalysed by acetate kinase: ackA (GFC29_2045).

[Further reactions]
L-Glutamate => 2-Oxoglutarate. L-Glutamate + NAD+ + H2O <=> 2-Oxoglutarate + Ammonia + NADH + H+ (R00243, EC 1.4.1.2). Catalysed by glutamate dehydrogenase: gudB (GFC29_1512).
Taurine + Pyruvate <=> Sulfoacetaldehyde + L-Alanine (R05652, EC 2.6.1.77). Catalysed by taurine-pyruvate aminotransferase: GFC29_641.
L-Alanine <=> Pyruvate. L-Alanine + NAD+ + H2O <=> Pyruvate + Ammonia + NADH + H+ (R00396, EC 1.4.1.1). Catalysed by alanine dehydrogenase: ald (GFC29_2036), ald (GFC29_2685).

[Modules complete in this genome]
Phosphate acetyltransferase-acetate kinase pathway, acetyl-CoA => acetate (M00579)
